Pathway: Glyoxylate and dicarboxylate metabolism - Bacillus velezensis FZB42
KEGG pathway bay00630
Organism: Bacillus velezensis FZB42 (Prokaryotes > Bacteria > Bacilli > Bacillus)
Genes are placed on KEGG's reference pathway by orthology. The organism may not use every step.
Class: Metabolism > Carbohydrate metabolism

[Glyoxylate cycle (module M00012, partly present)]
1) Acetyl-CoA + Oxaloacetate <=> Citrate. Citrate + CoA <=> Acetyl-CoA + H2O + Oxaloacetate (R00351, EC 2.3.3.1, 2.3.3.5). Catalysed by citrate synthase: RBAM_009700, mmgD (RBAM_022420); 2-methylcitrate synthase: citZ (RBAM_026180).
2) Citrate <=> cis-Aconitate. Citrate <=> cis-Aconitate + H2O (R01325, EC 4.2.1.3). Catalysed by aconitate hydratase A / 2-methylisocitrate dehydratase: acnA (RBAM_017800).
3) cis-Aconitate <=> Isocitrate. Isocitrate <=> cis-Aconitate + H2O (R01900, EC 4.2.1.3). Catalysed by aconitate hydratase A / 2-methylisocitrate dehydratase: acnA.
4) Isocitrate => Glyoxylate. Reaction R00479. No gene is listed for this step.
5) Acetyl-CoA + Glyoxylate => (S)-Malate. Reaction R00472 or R00473 then R10612. No gene is listed for this step.
6) (S)-Malate <=> Oxaloacetate. (S)-Malate + NAD+ <=> Oxaloacetate + NADH + H+ (R00342, EC 1.1.1.37). Catalysed by malate dehydrogenase: mdh (RBAM_026160).

[Further reactions]
* Acetyl-CoA => Acetoacetyl-CoA. 2 Acetyl-CoA <=> CoA + Acetoacetyl-CoA (R00238, EC 2.3.1.9). Catalysed by acetyl-CoA C-acetyltransferase: RBAM_010530, RBAM_022450.
* (2S)-Ethylmalonyl-CoA <=> (2R)-Ethylmalonyl-CoA (R09979, EC 5.1.99.1). Catalysed by methylmalonyl-CoA/ethylmalonyl-CoA epimerase: mce (RBAM_022230).
* Propanoyl-CoA => (S)-Methylmalonyl-CoA. ATP + Propanoyl-CoA + HCO3- <=> ADP + Orthophosphate + (S)-Methylmalonyl-CoA (R01859, EC 6.4.1.3). Catalysed by propionyl-CoA carboxylase beta subunit: RBAM_022220.
* (S)-Methylmalonyl-CoA => (R)-Methylmalonyl-CoA. (R)-Methylmalonyl-CoA <=> (S)-Methylmalonyl-CoA (R02765, EC 5.1.99.1). Catalysed by methylmalonyl-CoA/ethylmalonyl-CoA epimerase: mce.
* Glycolate + Oxygen <=> Glyoxylate + Hydrogen peroxide (R00475, EC 1.1.3.15). Catalysed by glycolate dehydrogenase FAD-linked subunit: glcD (RBAM_025750); glycolate dehydrogenase iron-sulfur subunit: RBAM_025760.
* Hydrogen peroxide => Oxygen. 2 Hydrogen peroxide <=> Oxygen + 2 H2O (R00009, EC 1.11.1.6). Catalysed by catalase: RBAM_009090, RBAM_035940, RBAM_036170.
* Glyoxylate + L-Glutamate => 2-Oxoglutarate + Glycine. Glycine + 2-Oxoglutarate <=> Glyoxylate + L-Glutamate (R00372, EC 2.6.1.-). Catalysed by 2-aminoadipate transaminase: RBAM_031480.
* Glyoxylate => Glycine. L-Alanine + Glyoxylate <=> Pyruvate + Glycine (R00369, EC 2.6.1.-). Catalysed by 2-aminoadipate transaminase: RBAM_031480.
* Glycine => L-Serine. 5,10-Methylenetetrahydrofolate + Glycine + H2O <=> Tetrahydrofolate + L-Serine (R00945, EC 2.1.2.1). Catalysed by glycine hydroxymethyltransferase: glyA (RBAM_034060).
* Hydroxypyruvate => D-Glycerate. D-Glycerate + NAD+ <=> Hydroxypyruvate + NADH + H+ (R01388, EC 1.1.1.81). Catalysed by glyoxylate/hydroxypyruvate/2-ketogluconate reductase: RBAM_031930.
* Hydroxypyruvate => D-Glycerate. D-Glycerate + NADP+ <=> Hydroxypyruvate + NADPH + H+ (R01392, EC 1.1.1.79, 1.1.1.81). Catalysed by glyoxylate/hydroxypyruvate/2-ketogluconate reductase: RBAM_031930.
* Glycine => Ammonia. Glycine + Tetrahydrofolate + NAD+ <=> 5,10-Methylenetetrahydrofolate + Ammonia + CO2 + NADH + H+ (R01221, EC 1.4.1.27). Catalysed by glycine cleavage system P protein (glycine dehydrogenase) subunit 1: RBAM_022880; glycine cleavage system P protein (glycine dehydrogenase) subunit 2: RBAM_022870; dihydrolipoyl dehydrogenase: lpdA (RBAM_008330), lpdA (RBAM_014450), lpdA (RBAM_022340); glycine cleavage system T protein (aminomethyltransferase): gcvT (RBAM_022890); glycine cleavage system H protein: gcvH (RBAM_029880).
* Oxalate => Formate. Oxalate <=> Formate + CO2 (R00522, EC 4.1.1.2). Catalysed by oxalate decarboxylase: RBAM_020670, RBAM_030390.
* Formate <=> CO2. Formate + NAD+ <=> H+ + CO2 + NADH (R00519, EC 1.17.1.9). Catalysed by formate dehydrogenase major subunit: RBAM_012270, RBAM_024320.
* Glycolate <=> Glyoxylate. Glycolate + NADP+ <=> Glyoxylate + NADPH + H+ (R00465, EC 1.1.1.79). Catalysed by glyoxylate/hydroxypyruvate/2-ketogluconate reductase: RBAM_031930.
* Glycolate => Glyoxylate. Glycolate + Acceptor <=> Glyoxylate + Reduced acceptor (R00476, EC 1.1.99.14). Catalysed by glycolate dehydrogenase FAD-linked subunit: glcD; glycolate dehydrogenase iron-sulfur subunit: RBAM_025760.
* L-Glutamate => L-Glutamine. ATP + L-Glutamate + Ammonia <=> ADP + Orthophosphate + L-Glutamine (R00253, EC 6.3.1.2). Catalysed by glutamine synthetase: glnA (RBAM_017260).
* D-Glycerate => 2-Phospho-D-glycerate. D-Glycerate + ATP <=> 2-Phospho-D-glycerate + ADP (R08572, EC 2.7.1.165). Catalysed by glycerate 2-kinase: RBAM_000170.
* Acetate => Acetyl-CoA. ATP + Acetate + CoA <=> AMP + Diphosphate + Acetyl-CoA (R00235, EC 6.2.1.1). Catalysed by acetyl-CoA synthetase: RBAM_026490, acsA (RBAM_026800).
* 4-Hydroxy-2-oxoglutarate <=> Pyruvate + Glyoxylate (R00470, EC 4.1.3.42). Catalysed by 2-dehydro-3-deoxyphosphogluconate aldolase / (4S)-4-hydroxy-2-oxoglutarate aldolase: eda (RBAM_017970).
* N-Formylderivatives => Formate. 10-Formyltetrahydrofolate + H2O <=> Formate + Tetrahydrofolate (R00944, EC 3.5.1.10). Catalysed by formyltetrahydrofolate deformylase: purU (RBAM_012920).

[Modules complete in this genome]
* Glycine cleavage system (M00621)
